Pentose phosphate pathway in Achromobacter xylosoxidans
Subsystem of Achromobacter xylosoxidans GCA_001299115.1 (cristalzucsd/Achromobacter_xylosoxidans), a genome-scale metabolic model of Achromobacter xylosoxidans. It holds 11 reactions and 11 genes.
The model file names no subsystems; reactions are grouped by the subsystem or pathway that their identifiers have in BiGG, VMH, KEGG or MetaCyc, so a group may be only a fragment of its pathway.

1. Sedoheptulose 1,7-bisphosphate D-glyceraldehyde-3-phosphate-lyase, EC 4.1.2.13
   Sedoheptulose 1,7-bisphosphate <=> Dihydroxyacetone phosphate + D-Erythrose 4-phosphate  (cytoplasm)
   Genes: G_CUI70916__46__1 [CUI70916.1]

2. Transaldolase, EC 2.2.1.2
   Glyceraldehyde 3-phosphate + Sedoheptulose 7-phosphate <=> D-Erythrose 4-phosphate + D-Fructose 6-phosphate  (cytoplasm)
   Genes: G_CUI72928__46__1 [CUI72928.1] or G_CUI72928__46__1 [CUI72928.1]

3. Transketolase, EC 2.2.1.1
   D-Xylulose 5-phosphate + D-Erythrose 4-phosphate <=> Glyceraldehyde 3-phosphate + D-Fructose 6-phosphate  (cytoplasm)
   Genes: (G_CUI48884__46__1 [CUI48884.1] and G_CUI48912__46__1 [CUI48912.1]) or G_CUI69817__46__1 [CUI69817.1]

4. Transketolase, EC 2.2.1.1
   Alpha-D-Ribose 5-phosphate + D-Xylulose 5-phosphate <=> Glyceraldehyde 3-phosphate + Sedoheptulose 7-phosphate  (cytoplasm)
   Genes: G_CUI69817__46__1 [CUI69817.1] or G_CUI48912__46__1 [CUI48912.1] or G_CUI69817__46__1 [CUI69817.1]

5. Ribose-5-phosphate isomerase, EC 5.3.1.6
   Alpha-D-Ribose 5-phosphate <=> D-Ribulose 5-phosphate  (cytoplasm)
   Genes: G_CUJ19005__46__1 [CUJ19005.1]

6. Ribulose 5-phosphate 3-epimerase, EC 5.1.3.1
   D-Ribulose 5-phosphate <=> D-Xylulose 5-phosphate  (cytoplasm)
   Genes: G_CUJ46623__46__1 [CUJ46623.1]

7. Glucose 6-phosphate dehydrogenase, EC 1.1.1.363, 1.1.1.49
   Nicotinamide adenine dinucleotide phosphate + D-Glucose 6-phosphate <=> H+ + 6-phospho-D-glucono-1,5-lactone + Nicotinamide adenine dinucleotide phosphate - reduced  (cytoplasm)
   Genes: G_CUJ19963__46__1 [CUJ19963.1]

8. 6-phosphogluconolactonase, EC 3.1.1.31
   H2O + 6-phospho-D-glucono-1,5-lactone => H+ + 6-Phospho-D-gluconate  (cytoplasm)
   Genes: G_CUJ51706__46__1 [CUJ51706.1]

9. 6-phosphogluconate dehydratase, EC 4.2.1.12
   6-Phospho-D-gluconate => H2O + 2-Dehydro-3-deoxy-D-gluconate 6-phosphate  (cytoplasm)
   Genes: G_CUJ61876__46__1 [CUJ61876.1]

10. 2-dehydro-3-deoxy-phosphogluconate aldolase, EC 4.1.2.14, 4.1.2.55
   2-Dehydro-3-deoxy-D-gluconate 6-phosphate => Glyceraldehyde 3-phosphate + Pyruvate  (cytoplasm)
   Genes: G_CUI95044__46__1 [CUI95044.1]

11. Phosphogluconate dehydrogenase, EC 1.1.1.44, 1.1.1.351
   6-Phospho-D-gluconate + Nicotinamide adenine dinucleotide phosphate => D-Ribulose 5-phosphate + Nicotinamide adenine dinucleotide phosphate - reduced + CO2  (cytoplasm)